C4 photosynthetic carbon assimilation cycle, PEPCK type in Edwardsiella tarda
Subsystem of Generated by homology with MetaCyc database (JunGeng/Microbiota-D3), a genome-scale metabolic model of Edwardsiella tarda. It holds 3 reactions and 3 genes.

- 2-oxoglutarate + L-alanine <=> L-glutamate + pyruvate in the system. alanine aminotransferase;alanine:2-oxoglutarate aminotransferase;alanine transaminase;glutamatemdashpyruvate aminotransferase;L-alanine:2-oxoglutarate aminotransferase (EC 2.6.1.2), encoded by K8O98_RS13425 [WP_005288261.1].
- 2-oxoglutarate + L-aspartate <=> L-glutamate + oxaloacetate in the system. aspartate aminotransferase;aspartate transaminase (EC 2.6.1.1), encoded by K8O98_RS07895 [WP_005284340.1].
- ATP + oxaloacetate => ADP + CO2 + phosphoenolpyruvate in the system. phosphoenolpyruvate carboxykinase (ATP) (EC 4.1.1.49), encoded by pckA [WP_005290504.1].

Genes: K8O98_RS13425, K8O98_RS07895, pckA